Path2Models BMID000000140780: Glycine, serine and threonine metabolism
Organism: Corynebacterium pseudotuberculosis (strain FRC41)
29 reactions and 46 genes.
The model assigns no subsystems; reactions are grouped by the KEGG pathway of their KEGG reaction, so a group may be only a fragment of its pathway. Arrows are two-way because the pipeline did not curate directions.

1. L-serine hydro-lyase (adding homocysteine; L-cystathionine-forming), EC 4.2.1.22
   H2O + L-cystathionine dizwitterion <-> homocysteine zwitterion + L-serine  (intracellular)
   Genes: cpfrc_00621

2. Trimethylaminoacetate:L-homosysteine S-methyltransferase, EC 2.1.1.5
   homocysteine zwitterion + betaine <-> N,N-dimethylglycine zwitterion + L-methionine zwitterion  (intracellular)
   Genes: cpfrc_01052

3. O-phospho-L-serine phosphohydrolase, EC 3.1.3.2, 3.1.3.26, 3.1.3.3, 3.1.3.8
   H2O + O-phospho-L-serine <-> L-serine + phosphate  (intracellular)
   Genes: cpfrc_01666 or MetaCyc_GH5Y_1713_MONOMER

4. 5,10-Methylenetetrahydrofolate:glycine hydroxymethyltransferase, EC 2.1.2.1
   (6R)-5,10-methylenetetrahydrofolate + H2O + glycine <-> L-serine + (6S)-5,6,7,8-tetrahydrofolate  (intracellular)
   Genes: cpfrc_00728 or cpfrc_01440 or MetaCyc_GH5Y_752_MONOMER

5. L-serine ammonia-lyase, EC 4.2.1.13, 4.3.1.15, 4.3.1.17, 4.3.1.19
   NH4(+) + pyruvate <-> L-serine  (intracellular)
   Genes: cpfrc_00364 or cpfrc_01160 or cpfrc_01378 or MetaCyc_GH5Y_380_MONOMER or MetaCyc_GH5Y_1193_MONOMER

6. L-serine hydro-lyase [adding 1-C-(indol-3-yl)glycerol 3-phosphate; L-tryptophan and glyceraldehyde-3-phosphate-forming], EC 4.2.1.20
   H2O + D-glyceraldehyde 3-phosphate + L-tryptophan zwitterion <-> L-serine + (1S,2R)-1-C-(indol-3-yl)glycerol 3-phosphate(2-)  (intracellular)
   Genes: cpfrc_02087 or cpfrc_02088 or MetaCyc_GH5Y_2148_MONOMER or MetaCyc_GH5Y_2149_MONOMER

7. L-serine hydro-lyase (adding hydrogen sulfide, L-cysteine-forming), EC 4.2.1.22, 4.4.1.1
   H2O + L-cysteine zwitterion <-> H(+) + L-serine + hydrogen sulfide  (intracellular)
   Genes: cpfrc_00621

8. L-Serine:glyoxylate aminotransferase, EC 2.6.1.45
   L-serine + glyoxylate <-> glycine + 3-hydroxypyruvate  (intracellular)
   Genes: cpfrc_00728

9. glycine:lipoylprotein oxidoreductase (decarboxylating and acceptor-aminomethylating), EC 1.4.4.2
   CO(2) + S(8)-aminomethyldihydrolipoylprotein <-> glycine + lipoylprotein  (intracellular)
   Genes: cpfrc_01439

10. dihydrolipoylprotein:NAD+ oxidoreductase, EC 1.8.1.4
   H(+) + NADH(2-) + lipoylprotein <-> dihydrolipoylprotein + NAD(+)  (intracellular)
   Genes: cpfrc_00239 or cpfrc_00477

11. S-aminomethyldihydrolipoylprotein:(6S)-tetrahydrofolate aminomethyltransferase (ammonia-forming), EC 2.1.2.10
   NH4(+) + dihydrolipoylprotein + (6R)-5,10-methylenetetrahydrofolate <-> (6S)-5,6,7,8-tetrahydrofolate + S(8)-aminomethyldihydrolipoylprotein  (intracellular)
   Genes: cpfrc_01440 or cpfrc_00728

12. p-cumic alcohol:NAD+ oxidoreductase, EC 1.2.1.3, 1.2.1.8
   H2O + betaine aldehyde + NAD(+) <-> 2 H(+) + NADH(2-) + betaine  (intracellular)
   Genes: cpfrc_01781 or MetaCyc_GH5Y_1838_MONOMER

13. p-Cumic alcohol:NADP+ oxidoreductase, EC 1.2.1.8
   H2O + betaine aldehyde + NADP(+) <-> 2 H(+) + betaine + NADPH  (intracellular)
   Genes: cpfrc_01781

14. 3-Phospho-D-glycerate:NAD+ 2-oxidoreductase, EC 1.1.1.95
   H(+) + NADH(2-) + 3-phospho-hydroxypyruvate <-> 3-phospho-D-glycerate + NAD(+)  (intracellular)
   Genes: cpfrc_00898 or MetaCyc_GH5Y_923_MONOMER

15. 2-Phospho-D-glycerate 2,3-phosphomutase, EC 5.4.2.1, 5.4.2.4
   3-phospho-D-glycerate <-> 2-phospho-D-glycerate  (intracellular)
   Genes: cpfrc_00257 or cpfrc_01496 or cpfrc_01582 or cpfrc_01982 or MetaCyc_GH5Y_269_MONOMER or MetaCyc_GH5Y_1623_MONOMER

16. ATP:(R)-glycerate 3-phosphotransferase, EC 2.7.1.31
   H(+) + 3-phospho-D-glycerate + ADP <-> D-glycerate + ATP  (intracellular)
   Genes: cpfrc_01346

17. L-Homoserine:NAD+ oxidoreductase, EC 1.1.1.3
   H(+) + NADH(2-) + L-aspartate 4-semialdehyde <-> L-homoserine zwitterion + NAD(+)  (intracellular)
   Genes: cpfrc_00833

18. ATP:L-homoserine O-phosphotransferase, EC 2.7.1.39
   H(+) + O-phosphonato-L-homoserine(2-) + ADP <-> ATP + L-homoserine zwitterion  (intracellular)
   Genes: cpfrc_00834 or MetaCyc_GH5Y_859_MONOMER

19. L-homoserine:NADP+ oxidoreductase, EC 1.1.1.3
   H(+) + L-aspartate 4-semialdehyde + NADPH <-> L-homoserine zwitterion + NADP(+)  (intracellular)
   Genes: cpfrc_00833 or MetaCyc_GH5Y_858_MONOMER

20. L-Aspartate-4-semialdehyde:NADP+ oxidoreductase (phosphorylating), EC 1.2.1.11
   H(+) + 4-phosphonato-L-aspartic acid(2-) + NADPH <-> L-aspartate 4-semialdehyde + NADP(+) + phosphate  (intracellular)
   Genes: cpfrc_00173 or MetaCyc_GH5Y_183_MONOMER

21. R08558, EC 1.1.1.-, 1.1.1.1
   H(+) + betaine aldehyde + NADPH <-> NADP(+) + choline  (intracellular)
   Genes: cpfrc_01783

22. choline:acceptor 1-oxidoreductase, EC 1.1.99.1
   choline + an oxidized electron acceptor <-> AH2 + betaine aldehyde  (intracellular)
   Genes: cpfrc_01783 or MetaCyc_GH5Y_1840_MONOMER

23. R08557, EC 1.1.1.-, 1.1.1.1, 1.1.99.1
   H(+) + NADH(2-) + betaine aldehyde <-> NAD(+) + choline  (intracellular)
   Genes: cpfrc_01783

24. L-threonine:NAD+ oxidoreductase, EC 1.1.1.103
   2 H(+) + NADH(2-) + L-2-amino-3-oxobutanoate <-> L-threonine zwitterion + NAD(+)  (intracellular)
   Genes: MetaCyc_GH5Y_1949_MONOMER

25. L-threonine ammonia-lyase (2-oxobutanoate-forming), EC 4.3.1.19
   NH4(+) + 2-oxobutanoate <-> L-threonine zwitterion  (intracellular)
   Genes: cpfrc_01378 or MetaCyc_GH5Y_1416_MONOMER

26. O-phospho-L-homoserine phosphate-lyase (adding water;L-threonine-forming), EC 4.2.3.1, 4.2.99.2
   O-phosphonato-L-homoserine(2-) + H2O <-> L-threonine zwitterion + phosphate  (intracellular)
   Genes: cpfrc_01484 or MetaCyc_GH5Y_1522_MONOMER

27. ATP:L-aspartate 4-phosphotransferase, EC 2.7.2.4
   ATP + L-aspartate(1-) <-> 4-phosphonato-L-aspartic acid(2-) + ADP  (intracellular)
   Genes: cpfrc_00171 or MetaCyc_GH5Y_181_MONOMER

28. 3-Phosphoserine:2-oxoglutarate aminotransferase, EC 2.6.1.52
   2-oxoglutarate + O-phospho-L-serine <-> 3-phospho-hydroxypyruvate + L-glutamate  (intracellular)
   Genes: cpfrc_00605 or MetaCyc_GH5Y_626_MONOMER

29. aminoacetone:oxygen oxidoreductase(deaminating), EC 1.4.3.21, 1.4.3.4
   NH4(+) + hydrogen peroxide + methylglyoxal <-> ammonioacetone + H2O + dioxygen  (intracellular)

Genes: cpfrc_00257, cpfrc_01496, cpfrc_01582, cpfrc_01982, MetaCyc_GH5Y_269_MONOMER, MetaCyc_GH5Y_1623_MONOMER, cpfrc_01783, MetaCyc_GH5Y_1840_MONOMER, cpfrc_01781, MetaCyc_GH5Y_1838_MONOMER, cpfrc_01346, cpfrc_00898, MetaCyc_GH5Y_923_MONOMER, cpfrc_00621, cpfrc_00171, MetaCyc_GH5Y_181_MONOMER, cpfrc_00605, MetaCyc_GH5Y_626_MONOMER, cpfrc_01666, MetaCyc_GH5Y_1713_MONOMER, cpfrc_00728, cpfrc_01440, MetaCyc_GH5Y_752_MONOMER, cpfrc_01378, MetaCyc_GH5Y_1416_MONOMER, cpfrc_01484, MetaCyc_GH5Y_1522_MONOMER, cpfrc_00173, MetaCyc_GH5Y_183_MONOMER, cpfrc_00364, cpfrc_01160, MetaCyc_GH5Y_380_MONOMER, MetaCyc_GH5Y_1193_MONOMER, cpfrc_00834, MetaCyc_GH5Y_859_MONOMER, cpfrc_01439, cpfrc_00833, MetaCyc_GH5Y_858_MONOMER, cpfrc_00239, cpfrc_00477, cpfrc_02087, cpfrc_02088, MetaCyc_GH5Y_2148_MONOMER, MetaCyc_GH5Y_2149_MONOMER, cpfrc_01052, MetaCyc_GH5Y_1949_MONOMER